A KEGG organism pathway
Organism: Acidithiobacillus ferriphilus (Prokaryotes > Bacteria > other Pseudomonadota > Acidithiobacillus)
Derived from the reference map by orthology, which does not show that the pathway is active here.

[Reaction sequence 1 (genes listed for only part of it)]
1. CO2 + D-Ribulose 1,5-bisphosphate => 3-Phospho-D-glycerate. D-Ribulose 1,5-bisphosphate + CO2 + H2O <=> 2 3-Phospho-D-glycerate (R00024, EC 4.1.1.39). Catalysed by ribulose-bisphosphate carboxylase large chain: K1Y48_00695, K1Y48_06530, K1Y48_11850; ribulose-bisphosphate carboxylase small chain: K1Y48_00690, K1Y48_06525, K1Y48_11845.
2. 3-Phospho-D-glycerate <=> 3-Phospho-D-glyceroyl phosphate. ATP + 3-Phospho-D-glycerate <=> ADP + 3-Phospho-D-glyceroyl phosphate (R01512, EC 2.7.2.3). Catalysed by phosphoglycerate kinase: K1Y48_03645.
3. 3-Phospho-D-glyceroyl phosphate <=> D-Glyceraldehyde 3-phosphate. D-Glyceraldehyde 3-phosphate + Orthophosphate + NAD+ <=> 3-Phospho-D-glyceroyl phosphate + NADH + H+ (R01061, EC 1.2.1.12). Catalysed by glyceraldehyde 3-phosphate dehydrogenase (phosphorylating): gap (K1Y48_03640).
4. D-Glyceraldehyde 3-phosphate <=> Glycerone phosphate (R01015, EC 5.3.1.1). Catalysed by triosephosphate isomerase (TIM): tpiA (K1Y48_02020).
5. D-Glyceraldehyde 3-phosphate + Glycerone phosphate <=> D-Fructose 1,6-bisphosphate. D-Fructose 1,6-bisphosphate <=> Glycerone phosphate + D-Glyceraldehyde 3-phosphate (R01068, EC 4.1.2.13). Catalysed by fructose-bisphosphate aldolase, class II: fba (K1Y48_03655), K1Y48_06460, K1Y48_11805; fructose-bisphosphate aldolase / 6-deoxy-5-ketofructose 1-phosphate synthase: K1Y48_06025, K1Y48_10460.
6. D-Fructose 1,6-bisphosphate => D-Fructose 6-phosphate. D-Fructose 1,6-bisphosphate + H2O <=> D-Fructose 6-phosphate + Orthophosphate (R00762, EC 3.1.3.11). Catalysed by fructose-1,6-bisphosphatase II: glpX (K1Y48_03630); fructose-1,6-bisphosphatase I: K1Y48_07165.
7. D-Fructose 6-phosphate + D-Glyceraldehyde 3-phosphate <=> D-Erythrose 4-phosphate + D-Xylulose 5-phosphate (R01067, EC 2.2.1.1). Catalysed by transketolase: tkt (K1Y48_03635).
8. D-Erythrose 4-phosphate + Glycerone phosphate => Sedoheptulose 1,7-bisphosphate. Sedoheptulose 1,7-bisphosphate <=> Glycerone phosphate + D-Erythrose 4-phosphate (R01829, EC 4.1.2.13). Catalysed by fructose-bisphosphate aldolase, class II: fba, K1Y48_06460, K1Y48_11805.
9. From the product of step 7: D-Erythrose 4-phosphate + D-Fructose 6-phosphate <=> Sedoheptulose 7-phosphate + D-Glyceraldehyde 3-phosphate. Sedoheptulose 7-phosphate + D-Glyceraldehyde 3-phosphate <=> D-Erythrose 4-phosphate + D-Fructose 6-phosphate (R08575, EC 2.2.1.2). Catalysed by transaldolase: tal (K1Y48_02615).
10. From the product of step 8: Sedoheptulose 1,7-bisphosphate => Sedoheptulose 7-phosphate. Reaction R01845. No gene is listed for this step.
11. Sedoheptulose 7-phosphate + D-Glyceraldehyde 3-phosphate <=> D-Ribose 5-phosphate + D-Xylulose 5-phosphate (R01641, EC 2.2.1.1). Catalysed by transketolase: tkt.
12. D-Ribose 5-phosphate <=> D-Ribulose 5-phosphate (R01056, EC 5.3.1.6). Catalysed by ribose 5-phosphate isomerase A: rpiA (K1Y48_01660).
13. From the product of step 11: D-Xylulose 5-phosphate <=> D-Ribulose 5-phosphate. D-Ribulose 5-phosphate <=> D-Xylulose 5-phosphate (R01529, EC 5.1.3.1). Catalysed by ribulose-phosphate 3-epimerase: rpe (K1Y48_03660).
14. D-Ribulose 5-phosphate => D-Ribulose 1,5-bisphosphate. ATP + D-Ribulose 5-phosphate <=> ADP + D-Ribulose 1,5-bisphosphate (R01523, EC 2.7.1.19). Catalysed by phosphoribulokinase: K1Y48_08790.

[Reaction sequence 2]
1. beta-D-Glucose 6-phosphate => D-Glucono-1,5-lactone 6-phosphate. beta-D-Glucose 6-phosphate + NADP+ <=> D-Glucono-1,5-lactone 6-phosphate + NADPH + H+ (R02736, EC 1.1.1.363, 1.1.1.49). Catalysed by glucose-6-phosphate 1-dehydrogenase: zwf (K1Y48_00040). Alternatively: beta-D-Glucose 6-phosphate + NAD+ <=> D-Glucono-1,5-lactone 6-phosphate + NADH + H+ (R10907, EC 1.1.1.363). Catalysed by glucose-6-phosphate 1-dehydrogenase: zwf.
2. D-Glucono-1,5-lactone 6-phosphate => 6-Phospho-D-gluconate. D-Glucono-1,5-lactone 6-phosphate + H2O <=> 6-Phospho-D-gluconate (R02035, EC 3.1.1.31). Catalysed by 6-phosphogluconolactonase: pgl (K1Y48_03085).
3. 6-Phospho-D-gluconate => D-Ribulose 5-phosphate. 6-Phospho-D-gluconate + NADP+ <=> D-Ribulose 5-phosphate + CO2 + NADPH + H+ (R01528, EC 1.1.1.44). Catalysed by 6-phosphogluconate dehydrogenase: gnd (K1Y48_00035). Alternatively: 6-Phospho-D-gluconate + NAD+ <=> D-Ribulose 5-phosphate + CO2 + NADH + H+ (R10221, EC 1.1.1.343). Catalysed by 6-phosphogluconate dehydrogenase: gnd.
4. D-Ribulose 5-phosphate <=> D-Xylulose 5-phosphate. Reaction R01529 (rpe), as in step 13 of reaction sequence 1.
5. From the product of step 3: D-Ribulose 5-phosphate <=> D-Ribose 5-phosphate. Reaction R01056 (rpiA), as in step 12 of reaction sequence 1.
6. D-Ribose 5-phosphate + D-Xylulose 5-phosphate <=> Sedoheptulose 7-phosphate + D-Glyceraldehyde 3-phosphate. Reaction R01641 (tkt), as in step 11 of reaction sequence 1.
7. Sedoheptulose 7-phosphate + D-Glyceraldehyde 3-phosphate <=> D-Erythrose 4-phosphate + D-Fructose 6-phosphate. Reaction R08575 (tal), as in step 9 of reaction sequence 1.
8. D-Erythrose 4-phosphate + D-Xylulose 5-phosphate <=> D-Fructose 6-phosphate + D-Glyceraldehyde 3-phosphate. Reaction R01067 (tkt), as in step 7 of reaction sequence 1.
9. D-Fructose 6-phosphate <=> alpha-D-Glucose 6-phosphate. alpha-D-Glucose 6-phosphate <=> D-Fructose 6-phosphate (R13199, EC 5.3.1.9). Catalysed by glucose-6-phosphate isomerase: pgi (K1Y48_03530).
10. alpha-D-Glucose 6-phosphate <=> beta-D-Glucose 6-phosphate (R02739, EC 5.3.1.9). Catalysed by glucose-6-phosphate isomerase: pgi.

[Reaction sequence 3]
1. alpha-D-Glucose => alpha-D-Glucose 6-phosphate. ATP + alpha-D-Glucose <=> ADP + alpha-D-Glucose 6-phosphate (R01786, EC 2.7.1.2). Catalysed by glucokinase: K1Y48_03120.
2. alpha-D-Glucose 6-phosphate <=> D-Fructose 6-phosphate. Reaction R13199 (pgi), as in step 9 of reaction sequence 2.
3. D-Fructose 6-phosphate => D-Fructose 1,6-bisphosphate. ATP + D-Fructose 6-phosphate <=> ADP + D-Fructose 1,6-bisphosphate (R00756, EC 2.7.1.11). Catalysed by 6-phosphofructokinase 2: K1Y48_10470.
4. D-Fructose 1,6-bisphosphate <=> Glycerone phosphate + D-Glyceraldehyde 3-phosphate. Reaction R01068 (fba, K1Y48_06460, K1Y48_11805, K1Y48_06025, K1Y48_10460), as in step 5 of reaction sequence 1.
5. Glycerone phosphate <=> D-Glyceraldehyde 3-phosphate. Reaction R01015 (tpiA), as in step 4 of reaction sequence 1.
6. D-Glyceraldehyde 3-phosphate <=> 3-Phospho-D-glyceroyl phosphate. Reaction R01061 (gap), as in step 3 of reaction sequence 1.
7. 3-Phospho-D-glyceroyl phosphate <=> 3-Phospho-D-glycerate. Reaction R01512 (K1Y48_03645), as in step 2 of reaction sequence 1.
8. 3-Phospho-D-glycerate <=> 2-Phospho-D-glycerate. 2-Phospho-D-glycerate <=> 3-Phospho-D-glycerate (R01518, EC 5.4.2.12). Catalysed by 2,3-bisphosphoglycerate-independent phosphoglycerate mutase: gpmI (K1Y48_08745), gpmI (K1Y48_10500).
9. 2-Phospho-D-glycerate <=> Phosphoenolpyruvate. 2-Phospho-D-glycerate <=> Phosphoenolpyruvate + H2O (R00658, EC 4.2.1.11). Catalysed by enolase 1/2/3: eno (K1Y48_00110).
10. Phosphoenolpyruvate => Pyruvate. ATP + Pyruvate <=> ADP + Phosphoenolpyruvate (R00200, EC 2.7.1.40). Catalysed by pyruvate kinase: pyk (K1Y48_03650), pyk (K1Y48_06030).

[Reaction sequence 4]
1. Glycine + Lipoylprotein <=> [Protein]-S8-aminomethyldihydrolipoyllysine + CO2 (R03425, EC 1.4.4.2). Catalysed by glycine cleavage system P protein (glycine dehydrogenase) subunit 1: gcvPA (K1Y48_10935); glycine cleavage system P protein (glycine dehydrogenase) subunit 2: gcvPB (K1Y48_10940).
2. [Protein]-S8-aminomethyldihydrolipoyllysine + Tetrahydrofolate <=> Dihydrolipoylprotein + 5,10-Methylenetetrahydrofolate + Ammonia (R04125, EC 2.1.2.10). Catalysed by glycine cleavage system T protein (aminomethyltransferase): gcvT (K1Y48_10925).
3. Dihydrolipoylprotein => Lipoylprotein. Dihydrolipoylprotein + NAD+ <=> Lipoylprotein + NADH + H+ (R03815, EC 1.8.1.4). Catalysed by dihydrolipoyl dehydrogenase: K1Y48_06720, K1Y48_10865, K1Y48_12310.
4. From the substrate of step 2: Glycine + Tetrahydrofolate => Ammonia + 5,10-Methylenetetrahydrofolate. Glycine + Tetrahydrofolate + NAD+ <=> 5,10-Methylenetetrahydrofolate + Ammonia + CO2 + NADH + H+ (R01221, EC 1.4.1.27). Catalysed by glycine cleavage system P protein (glycine dehydrogenase) subunit 1: gcvPA; glycine cleavage system P protein (glycine dehydrogenase) subunit 2: gcvPB; dihydrolipoyl dehydrogenase: K1Y48_06720, K1Y48_10865, K1Y48_12310; glycine cleavage system T protein (aminomethyltransferase): gcvT; glycine cleavage system H protein: K1Y48_09055, K1Y48_09065, K1Y48_10235, gcvH (K1Y48_10930).

[Reaction sequence 5]
1. Oxaloacetate + Acetyl-CoA <=> Citrate. Citrate + CoA <=> Acetyl-CoA + H2O + Oxaloacetate (R00351, EC 2.3.3.5). Catalysed by 2-methylcitrate synthase: K1Y48_06730.
2. Citrate => Isocitrate. Citrate <=> cis-Aconitate + H2O (R01325, EC 4.2.1.3). Catalysed by aconitate hydratase A / 2-methylisocitrate dehydratase: K1Y48_02595. Then: Isocitrate <=> cis-Aconitate + H2O (R01900, EC 4.2.1.3). Catalysed by aconitate hydratase A / 2-methylisocitrate dehydratase: K1Y48_02595. Alternatively: Citrate <=> Isocitrate (R01324, EC 4.2.1.3). Catalysed by aconitate hydratase A / 2-methylisocitrate dehydratase: K1Y48_02595.
3. Isocitrate => 2-Oxoglutarate. Isocitrate + NADP+ <=> Oxalosuccinate + NADPH + H+ (R01899, EC 1.1.1.42). Catalysed by isocitrate dehydrogenase: icd (K1Y48_02590). Then: Oxalosuccinate <=> 2-Oxoglutarate + CO2 (R00268, EC 1.1.1.42). Catalysed by isocitrate dehydrogenase: icd. Alternatively: Isocitrate + NADP+ <=> 2-Oxoglutarate + CO2 + NADPH + H+ (R00267, EC 1.1.1.42). Catalysed by isocitrate dehydrogenase: icd.

[Reaction sequence 6]
1. Acetyl-CoA <=> Acetyl phosphate. Acetyl-CoA + Orthophosphate <=> CoA + Acetyl phosphate (R00230, EC 2.3.1.8). Catalysed by phosphate acetyltransferase: K1Y48_10475.
2. Acetyl phosphate <=> Acetate. ATP + Acetate <=> ADP + Acetyl phosphate (R00315, EC 2.7.2.1). Catalysed by acetate kinase: K1Y48_10485.

[Reaction sequence 7 (genes listed for only part of it)]
1. 3-Phospho-D-glycerate => 3-Phosphonooxypyruvate. Reaction R01513. No gene is listed for this step.
2. 3-Phosphonooxypyruvate => O-Phospho-L-serine. O-Phospho-L-serine + 2-Oxoglutarate <=> 3-Phosphonooxypyruvate + L-Glutamate (R04173, EC 2.6.1.52). Catalysed by phosphoserine aminotransferase: serC (K1Y48_12535).
3. O-Phospho-L-serine => L-Serine. O-Phospho-L-serine + H2O <=> L-Serine + Orthophosphate (R00582, EC 3.1.3.3). Catalysed by phosphoserine phosphatase: serB (K1Y48_08465).

[Reaction sequence 8 (genes listed for only part of it)]
1. Phosphoenolpyruvate => Oxaloacetate. Orthophosphate + Oxaloacetate <=> H2O + Phosphoenolpyruvate + CO2 (R00345, EC 4.1.1.31). Catalysed by phosphoenolpyruvate carboxylase: ppc (K1Y48_12365).
2. Oxaloacetate <=> (S)-Malate. Reaction R00343. No gene is listed for this step.
3. (S)-Malate <=> Pyruvate + CO2. (S)-Malate + NADP+ <=> Pyruvate + CO2 + NADPH + H+ (R00216, EC 1.1.1.40). Catalysed by malate dehydrogenase (oxaloacetate-decarboxylating)(NADP+): K1Y48_01115.
4. Pyruvate => Phosphoenolpyruvate. Reaction R00206. No gene is listed for this step.

[Further reactions]
* Acetyl-CoA => Malonyl-CoA. ATP + Acetyl-CoA + HCO3- <=> ADP + Orthophosphate + Malonyl-CoA (R00742, EC 6.4.1.2). Catalysed by acetyl-CoA carboxylase, biotin carboxylase subunit: accC (K1Y48_07285); acetyl-CoA carboxylase carboxyl transferase subunit alpha: K1Y48_00315; acetyl-CoA carboxylase carboxyl transferase subunit beta: accD (K1Y48_00515); acetyl-CoA carboxylase biotin carboxyl carrier protein: accB (K1Y48_07290).
* Fumarate <=> (S)-Malate. (S)-Malate <=> Fumarate + H2O (R01082, EC 4.2.1.2). Catalysed by fumarate hydratase, class II: fumC (K1Y48_02740).
* Pyruvate => Phosphoenolpyruvate. ATP + Pyruvate + H2O <=> AMP + Phosphoenolpyruvate + Orthophosphate (R00199, EC 2.7.9.2). Catalysed by pyruvate, water dikinase: ppsA (K1Y48_10505).
* Succinate <=> Succinyl-CoA. ATP + Succinate + CoA <=> ADP + Orthophosphate + Succinyl-CoA (R00405, EC 6.2.1.5). Catalysed by succinyl-CoA synthetase alpha subunit: sucD (K1Y48_02575); succinyl-CoA synthetase beta subunit: sucC (K1Y48_02585).
* D-Ribulose 1,5-bisphosphate => 2-Phosphoglycolate + 3-Phospho-D-glycerate. D-Ribulose 1,5-bisphosphate + Oxygen <=> 3-Phospho-D-glycerate + 2-Phosphoglycolate (R03140, EC 4.1.1.39). Catalysed by ribulose-bisphosphate carboxylase large chain: K1Y48_00695, K1Y48_06530, K1Y48_11850; ribulose-bisphosphate carboxylase small chain: K1Y48_00690, K1Y48_06525, K1Y48_11845.
* Glycine => L-Serine. 5,10-Methylenetetrahydrofolate + Glycine + H2O <=> Tetrahydrofolate + L-Serine (R00945, EC 2.1.2.1). Catalysed by glycine hydroxymethyltransferase: K1Y48_07770.
* Acetate => Acetyl-CoA. ATP + Acetate + CoA <=> AMP + Diphosphate + Acetyl-CoA (R00235, EC 6.2.1.1). Catalysed by acetyl-CoA synthetase: acs (K1Y48_11225).
* 10-Formyltetrahydrofolate => 5,10-Methenyltetrahydrofolate. 5,10-Methenyltetrahydrofolate + H2O <=> 10-Formyltetrahydrofolate + H+ (R01655, EC 3.5.4.9). Catalysed by methylenetetrahydrofolate dehydrogenase (NADP+) / methenyltetrahydrofolate cyclohydrolase: folD (K1Y48_09890), folD (K1Y48_12395).
* 5,10-Methenyltetrahydrofolate => 5,10-Methylenetetrahydrofolate. 5,10-Methylenetetrahydrofolate + NADP+ <=> 5,10-Methenyltetrahydrofolate + NADPH (R01220, EC 1.5.1.5). Catalysed by methylenetetrahydrofolate dehydrogenase (NADP+) / methenyltetrahydrofolate cyclohydrolase: folD.
* 5,10-Methylenetetrahydrofolate => 5-Methyltetrahydrofolate. 5-Methyltetrahydrofolate + NAD+ <=> 5,10-Methylenetetrahydrofolate + NADH + H+ (R07168, EC 1.5.1.54). Catalysed by methylenetetrahydrofolate reductase (NADH): metF (K1Y48_08785).
* L-Serine => O-Acetyl-L-serine. L-Serine + Acetyl-CoA <=> O-Acetyl-L-serine + CoA (R00586, EC 2.3.1.30). Catalysed by serine O-acetyltransferase: cysE (K1Y48_01265), cysE (K1Y48_11630).
* D-Ribose 5-phosphate <=> 5-Phospho-alpha-D-ribose 1-diphosphate. ATP + D-Ribose 5-phosphate <=> AMP + 5-Phospho-alpha-D-ribose 1-diphosphate (R01049, EC 2.7.6.1). Catalysed by ribose-phosphate pyrophosphokinase: K1Y48_02960.
* (Z)-But-2-ene-1,2,3-tricarboxylate <=> (2S,3R)-3-Hydroxybutane-1,2,3-tricarboxylate. (2S,3R)-3-Hydroxybutane-1,2,3-tricarboxylate <=> (Z)-But-2-ene-1,2,3-tricarboxylate + H2O (R04425, EC 4.2.1.99). Catalysed by aconitate hydratase A / 2-methylisocitrate dehydratase: K1Y48_02595.
* Pyruvate => Acetyl-CoA. Pyruvate + CoA + NAD+ <=> Acetyl-CoA + CO2 + NADH + H+ (R00209, EC 1.2.1.104). Catalysed by pyruvate dehydrogenase E1 component subunit alpha: pdhA (K1Y48_06710); pyruvate dehydrogenase E1 component subunit beta: K1Y48_06715; dihydrolipoyl dehydrogenase: K1Y48_06720, K1Y48_10865, K1Y48_12310; pyruvate dehydrogenase E2 component (dihydrolipoyllysine-residue acetyltransferase): K1Y48_10490.
* 2-Oxoglutarate => Succinyl-CoA. 2-Oxoglutarate + CoA + NAD+ <=> Succinyl-CoA + CO2 + NADH + H+ (R08549, EC 1.2.1.105). Catalysed by dihydrolipoyl dehydrogenase: K1Y48_06720, K1Y48_10865, K1Y48_12310.
* alpha-D-Glucose 6-phosphate <=> beta-D-Fructose 6-phosphate (R02740, EC 5.3.1.9). Catalysed by glucose-6-phosphate isomerase: pgi.
* L-Serine => Ammonia + Pyruvate. L-Serine <=> Pyruvate + Ammonia (R00220, EC 4.3.1.19). Catalysed by threonine dehydratase: ilvA (K1Y48_09915).
* Formaldehyde => Formate. S-Formylglutathione + H2O <=> Formate + Glutathione (R00527, EC 3.1.2.12). Catalysed by S-formylglutathione hydrolase: fghA (K1Y48_01200).
* Formaldehyde => Formate. S-(Hydroxymethyl)glutathione + NAD+ <=> S-Formylglutathione + NADH + H+ (R06983, EC 1.1.1.284). Catalysed by S-(hydroxymethyl)glutathione dehydrogenase / alcohol dehydrogenase: K1Y48_09510.
* Links beta-D-Glucose and D-Glucono-1,5-lactone. beta-D-Glucose + NAD+ <=> D-Glucono-1,5-lactone + NADH + H+ (R01520, EC 1.1.1.47). Catalysed by glucose 1-dehydrogenase: K1Y48_06165.
* Links beta-D-Glucose and D-Glucono-1,5-lactone. beta-D-Glucose + NADP+ <=> D-Glucono-1,5-lactone + NADPH + H+ (R01521, EC 1.1.1.47). Catalysed by glucose 1-dehydrogenase: K1Y48_06165.

The pathway described above: Carbon metabolism - Acidithiobacillus ferriphilus
KEGG pathway afp01200
Class: Pathway map

Carbon metabolism is the most basic aspect of life. This map presents an overall view of central carbon metabolism, where the number of carbons is shown for each compound denoted by a circle, excluding a cofactor (CoA, CoM, THF, or THMPT) that is replaced by an asterisk. The map contains carbon utilization pathways of glycolysis (map00010), pentose phosphate pathway (map00030), and citrate cycle (map00020), and six known carbon fixation pathways (map00710 and map00720) as well as some pathways of methane metabolism (map00680). The six carbon fixation pathways are: (1) reductive pentose phosphate cycle (Calvin cycle) in plants and cyanobacteria that perform oxygenic photosynthesis, (2) reductive citrate cycle in photosynthetic green sulfur bacteria and some chemolithoautotrophs, (3) 3-hydroxypropionate bi-cycle in photosynthetic green nonsulfur bacteria, two variants of 4-hydroxybutyrate pathways in Crenarchaeota called (4) hydroxypropionate-hydroxybutyrate cycle and (5) dicarboxylate-hydroxybutyrate cycle, and (6) reductive acetyl-CoA pathway in methanogenic bacteria.

[Modules complete in this genome]
* Citrate cycle, first carbon oxidation, oxaloacetate => 2-oxoglutarate (M00010)
* Glycolysis, core module involving three-carbon compounds (M00002)
* Pentose phosphate pathway (Pentose phosphate cycle) (M00004)
* PRPP biosynthesis, ribose-5P => PRPP (M00005)
* Pentose phosphate pathway, oxidative phase, glucose-6P => ribulose-5P (M00006)
* Glycolysis (Embden-Meyerhof pathway), glucose => pyruvate (M00001)
* Pentose phosphate pathway, non-oxidative phase, fructose-6P => ribose-5P (M00007)
* Glycine cleavage system (M00621)
* Phosphate acetyltransferase-acetate kinase pathway, acetyl-CoA => acetate (M00579)
* Pyruvate oxidation, pyruvate => acetyl-CoA (M00307)
* Reductive pentose phosphate cycle (Calvin cycle) (M00165)
